Cardiolipin Biosynthesis CL(16:0/16:1(9Z)/20:4(5Z,8Z,11Z,14Z)/18:2(9Z,11Z)) (SMP0664246)

Organism: Rattus norvegicus
Category: Metabolite Pathway / Metabolic
Propagated by homology from SMP0223732

Summary
Cardiolipin (CL) is an important component of the inner mitochondrial membrane where it constitutes about 20% of the total lipid composition. It is essential for the optimal function of numerous enzymes that are involved in mitochondrial energy metabolism (Wikipedia). Cardiolipin biosynthesis occurs mainly in the mitochondria, but there also exists an alternative synthesis route for CDP-diacylglycerol that takes place in the endoplasmic reticulum. This second route may supplement this pathway. All membrane-localized enzymes are coloured dark green in the image. First, dihydroxyacetone phosphate (or glycerone phosphate) from glycolysis is used by the cytosolic enzyme glycerol-3-phosphate dehydrogenase [NAD(+)] to synthesize sn-glycerol 3-phosphate. Second, the mitochondrial outer membrane enzyme glycerol-3-phosphate acyltransferase esterifies an acyl-group to the sn-1 position of sn-glycerol 3-phosphate to form 1-acyl-sn-glycerol 3-phosphate (lysophosphatidic acid or LPA). Third, the enzyme 1-acyl-sn-glycerol-3-phosphate acyltransferase converts LPA into phosphatidic acid (PA or 1,2-diacyl-sn-glycerol 3-phosphate) by esterifying an acyl-group to the sn-2 position of the glycerol backbone. PA is then transferred to the inner mitochondrial membrane to continue cardiolipin synthesis. Fourth, magnesium-dependent phosphatidate cytidylyltransferase catalyzes the conversion of PA into CDP-diacylglycerol. Fifth, CDP-diacylglycerol--glycerol-3-phosphate 3-phosphatidyltransferase synthesizes phosphatidylglycerophosphate (PGP). Sixth, phosphatidylglycerophosphatase and protein-tyrosine phosphatase dephosphorylates PGP to form phosphatidylglycerol (PG). Last, cardiolipin synthase catalyzes the synthesis of cardiolipin by transferring a phosphatidyl group from a second CDP-diacylglycerol to PG. It requires a divalent metal cation cofactor.

References
PMID 15057822, PMID 22673903, PMID 15489334, PMID 15632090